One subsystem of 1852390.3 (emmamglass/ProbioticsAndWomensHealth), a genome-scale metabolic model of Corynebacterium fournieri: 11 reactions and 15 genes.
The model file names no subsystems; reactions are grouped by the subsystem or pathway that their identifiers have in BiGG, VMH, KEGG or MetaCyc, so a group may be only a fragment of its pathway.
Identifiers like cuv:CUREI_07595 are KEGG genes, often of other species, which seem to stand in for this genome's matching genes.

1. Acylphosphatase, EC 3.6.1.7
   Acetylphosphate + H2O -> Acetate + Phosphate + H+  (cytosol)
   Genes: cuv:CUREI_07595

2. Pyruvate:Ubiquinone Oxidoreductase, EC 1.2.5.1
   Ferricytochrome b1 + H2O + Pyruvate <-> Ferrocytochrome b1 + CO2 + Acetate + 2 H+  (cytosol)
   Genes: cuv:CUREI_10115

3. (R)-S-Lactoylglutathione methylglyoxal-lyase (isomerizing), EC 4.4.1.5
   (R)-S-Lactoylglutathione <-> GSH + 2-Oxopropanal  (cytosol)
   Genes: rtn:A6122_0786 or bby:CY96_13805

4. Glyoxalase Ii, EC 3.1.2.6
   H2O + (R)-S-Lactoylglutathione <-> D-Lactate + GSH + H+  (cytosol)
   Genes: cuv:CUREI_06705 or cthd:CDO33_05340 or capr:EQM14_09580

5. D-Lactate Dehydrogenase, EC 1.1.1.28
   NAD + D-Lactate <-> NADH + Pyruvate + H+  (cytosol)
   Genes: mkn:MKAN_03965

6. Pyruvate Formate Lyase, EC 2.3.1.54
   CoA + Pyruvate <-> Acetyl-CoA + Formate  (cytosol)
   Genes: cuv:CUREI_06000 or cuv:CUREI_06005

7. Acetyl-CoA hydrolase, EC 3.1.2.1
   H2O + Acetyl-CoA -> CoA + Acetate + H+  (cytosol)
   Genes: aex:Astex_0115

8. NTP:pyruvate O2-phosphotransferase, EC 2.7.1.40
   NTP + Pyruvate <-> NDP + Phosphoenolpyruvate + H+  (cytosol)
   Genes: cuv:CUREI_07690

9. (R)-Lactate Hydro-Lyase, EC 4.2.1.130
   H2O + 2-Oxopropanal -> H+ + D-Lactate  (cytosol)
   Genes: amyc:CU254_23335

10. (S)-Malate:(acceptor) oxidoreductase, EC 1.1.5.4
   FAD + L-Malate <-> Oxaloacetate + FADH2  (cytosol)
   Genes: cuv:CUREI_07420

11. Oxaloacetate Carboxy-Lyase (Pyruvate-Forming), EC 1.1.1.38, 1.1.1.40, 4.1.1.112
   Oxaloacetate + H+ -> CO2 + Pyruvate  (cytosol)
   Genes: cuv:CUREI_02830

Subsystem: Pyruvate metabolism